One subsystem of filtered-Reactions.tbl (DriesClose/Validation-PaRMMoSaHN), a genome-scale metabolic model of an organism or community that the file does not name: 15 reactions and 2 genes.

- H2O + AMP → Phosphate + Adenosine in the cytosol. Adenosine 5'-monophosphate phosphohydrolase (EC 3.1.3.5), encoded by EABAIN_06090 or EABAIN_07830. KEGG R00183; MetaNetX MNXR102037.
- H2O + CMP → Phosphate + Cytidine in the cytosol. Cytidine-5'-monophosphate phosphohydrolase (EC 3.1.3.5), encoded by EABAIN_06090 or EABAIN_07830. KEGG R00511; MetaNetX MNXR102034.
- H2O + UMP → Phosphate + Uridine in the cytosol. Uridine 5'-monophosphate phosphohydrolase (EC 3.1.3.5), encoded by EABAIN_06090 or EABAIN_07830. KEGG R00963; MetaNetX MNXR102032.
- H2O + IMP → Phosphate + Inosine in the cytosol. Inosine 5'-monophosphate phosphohydrolase (EC 3.1.3.5), encoded by EABAIN_06090 or EABAIN_07830. KEGG R01126; MetaNetX MNXR102030.
- H2O + GMP → Phosphate + Guanosine in the cytosol. Guanosine 5'-monophosphate phosphohydrolase (EC 3.1.3.5), encoded by EABAIN_06090 or EABAIN_07830. KEGG R01227; MetaNetX MNXR100381.
- H2O + dTMP → Phosphate + Thymidine in the cytosol. Thymidylate 5'-phosphohydrolase (EC 3.1.3.5), encoded by EABAIN_06090 or EABAIN_07830. KEGG R01569; MetaNetX MNXR102035.
- H2O + dCMP → Phosphate + Deoxycytidine in the cytosol. 2'-Deoxycytidine 5'-monophosphate phosphohydrolase (EC 3.1.3.5), encoded by EABAIN_06090 or EABAIN_07830. KEGG R01664; MetaNetX MNXR102033.
- H2O + dGMP → Phosphate + Deoxyguanosine in the cytosol. 2'-Deoxyguanosine 5'-monophosphate phosphohydrolase (EC 3.1.3.5), encoded by EABAIN_06090 or EABAIN_07830. KEGG R01968; MetaNetX MNXR102038.
- H2O + dAMP → Phosphate + Deoxyadenosine in the cytosol. 2'-Deoxyadenosine 5'-monophosphate phosphohydrolase (EC 3.1.3.5), encoded by EABAIN_06090 or EABAIN_07830. KEGG R02088; MetaNetX MNXR102036.
- H2O + dUMP → Phosphate + Deoxyuridine in the cytosol. 2'-Deoxyuridine 5'-monophosphate phosphohydrolase (EC 3.1.3.5), encoded by EABAIN_06090 or EABAIN_07830. KEGG R02102; MetaNetX MNXR102028.
- H2O + Nicotinamide ribonucleotide → Phosphate + N-Ribosylnicotinamide in the cytosol. Nicotinamide ribonucleotide phosphohydrolase (EC 3.1.3.5), encoded by EABAIN_06090 or EABAIN_07830. KEGG R02323; MetaNetX MNXR101970.
- H2O + XMP → Phosphate + Xanthosine in the cytosol. Xanthosine 5'-phosphate phosphohydrolase (EC 3.1.3.5), encoded by EABAIN_06090 or EABAIN_07830. KEGG R02719; MetaNetX MNXR102029.
- H2O + Nicotinate ribonucleotide → Phosphate + Nicotinate D-ribonucleoside in the cytosol. Nicotinate D-ribonucleotide phosphohydrolase (EC 3.1.3.5), encoded by EABAIN_06090 or EABAIN_07830. KEGG R03346; MetaNetX MNXR102027.
- H2O + 5'-Ribonucleotide → Phosphate + H+ + Ribonucleoside in the cytosol. 5'-ribonucleotide phosphohydrolase (EC 3.1.3.5), encoded by EABAIN_06090 or EABAIN_07830. KEGG R07297; MetaNetX MNXR110972.
- H2O + dIMP → Phosphate + Deoxyinosine in the cytosol. 5'-nucleotidase (dIMP) (EC 3.1.3.5), encoded by EABAIN_06090 or EABAIN_07830.

Genes: EABAIN_06090, EABAIN_07830

Subsystem: NAD salvage pathway III (to nicotinamide riboside)